AGORA2 Staphylococcus aureus subsp aureus CIG547: genome-scale metabolic model of Staphylococcus aureus subsp aureus CIG547 (version 2.01)
AGORA2 reconstructs the metabolism of human-associated microbes: drafts from KBase/ModelSEED refined with the DEMETER pipeline (Heinken et al. 2023, PMID 36658342).

The model has 1413 reactions, 1176 metabolites and 846 genes. Metabolites by compartment: cytosol 1009, extracellular space 167.

Subsystems (reactions, genes):
- Transport, extracellular: 191, 154
- Exchange/demand reaction: 184, 112
- Glycerophospholipid metabolism: 161, 23
- Fatty acid synthesis: 124, 11
- Cell wall biosynthesis: 74, 32
- Nucleotide interconversion: 67, 32
- Valine, leucine, and isoleucine metabolism: 33, 26
- Glycolysis/gluconeogenesis: 32, 31
- Ubiquinone and other terpenoid-quinone biosynthesis: 24, 11
- Folate metabolism: 24, 20
- Arginine and proline metabolism: 23, 25
- Pyrimidine synthesis: 23, 14
- Pyruvate metabolism: 22, 26
- Glycine, serine, alanine, and threonine metabolism: 22, 23
- Citric acid cycle: 21, 21
- Pentose phosphate pathway: 20, 20
- Methionine and cysteine metabolism: 19, 21
- Peptide metabolism: 18, 3
- Histidine metabolism: 17, 16
- Reactions with no subsystem: 15, 21
- Vitamin B2 metabolism: 14, 14
- Aminosugar metabolism: 13, 16
- Terpenoid backbone biosynthesis: 12, 5
- Vitamin B12 metabolism: 11, 3
- CoA synthesis: 11, 11
- Purine synthesis: 11, 12
- Phenylalanine metabolism: 11, 12
- Pyrimidine catabolism: 11, 6
- Purine catabolism: 10, 10
- Heme synthesis: 10, 10
- NAD metabolism: 10, 9
- Galactose metabolism: 9, 6
- Tryptophan metabolism: 9, 14
- Fatty acid oxidation: 9, 8
- Thiamine metabolism: 9, 9
- Lysine metabolism: 8, 10
- Alanine and aspartate metabolism: 8, 9
- Drug metabolism: 7, 4
- Urea cycle: 7, 8
- Glutamate metabolism: 7, 8
- Glyoxylate and dicarboxylate metabolism: 7, 9
- Glutathione metabolism: 6, 4
- Fructose and mannose metabolism: 6, 6
- Propanoate metabolism: 5, 7
- Butanoate metabolism: 5, 5
- Biotin metabolism: 5, 6
- Cholesterol metabolism: 5, 5
- Starch and sucrose metabolism: 5, 3
- Unassigned: 5, 4
- Beta-alanine metabolism: 4, 3
- Nucleotide salvage pathway: 4, 4
- Squalene and cholesterol synthesis: 4, 4
- Vitamin B6 metabolism: 3, 4
- Pentose and glucuronate interconversions: 3, 3
- Tetrahydrobiopterin metabolism: 3, 2
- Naphthalene degradation: 3, 1
- Inositol phosphate metabolism: 3, 1
- Tyrosine metabolism: 3, 5
- ROS detoxification: 3, 8
- Polycyclic aromatic hydrocarbon degradation: 2, 1
- Aminobenzoate degradation: 2, 2
- Methane metabolism: 2, 2
- Oxidative phosphorylation: 2, 5
- tRNA Charging: 2, 2
- Nitrogen metabolism: 2, 1
- Sulfur metabolism: 2, 4
- Benzoate degradation: 1, 1
- Miscellaneous: 1, 0
- Selenoamino acid metabolism: 1, 1
- Biosynthesis of siderophore group nonribosomal peptides: 1, 1
- Lipoate metabolism: 1, 2
- Others: 1, 1